One subsystem of Path2Models BMID000000142351, a genome-scale metabolic model of Chlamydia psittaci 02DC15: 3 reactions and 3 genes.
The model assigns no subsystems; reactions are grouped by the KEGG pathway of their KEGG reaction, so a group may be only a fragment of its pathway. Arrows are two-way because the pipeline did not curate directions.

1. ATP:dephospho-CoA 3'-phosphotransferase, EC 2.7.1.24
   H(+) + CoA + ADP <=> ATP + 3'-dephospho-CoA(2-)  (intracellular)
   Genes: CPS0B_0147
   KEGG R00130

2. CoA:apo-[acyl-carrier-protein] pantetheinephosphotransferase, EC 2.7.8.-, 2.7.8.7
   CoA + apo-[acyl-carrier protein] <=> adenosine 3',5'-bisphosphate + holo-[acyl-carrier protein]  (intracellular)
   Genes: CPS0B_0512
   KEGG R01625

3. L-Valine:2-oxoglutarate aminotransferase, EC 2.6.1.42, 2.6.1.6
   3-methyl-2-oxobutanoate + L-glutamate <=> L-valine zwitterion + 2-oxoglutarate  (intracellular)
   Genes: CPS0B_0902
   KEGG R01214

Genes: CPS0B_0147, CPS0B_0512, CPS0B_0902

Subsystem: Pantothenate and CoA biosynthesis